One subsystem of EMBL GEMs Streptococcus dysgalactiae subsp equisimilis AC 2713, a genome-scale metabolic model of Streptococcus dysgalactiae subsp equisimilis AC 2713: 22 reactions and 21 genes.
The model file names no subsystems; reactions are grouped by the subsystem or pathway that their identifiers have in BiGG, VMH, KEGG or MetaCyc, so a group may be only a fragment of its pathway.

1. Phosphoribosylaminoimidazole carboxylase, EC 6.3.4.18
   5-amino-1-(5-phospho-D-ribosyl)imidazole + ATP + Bicarbonate → 5-phosphoribosyl-5-carboxyaminoimidazole + ADP + H+ + Phosphate  (cytosol)
   Genes: WP_012766418.1

2. Phosphoribosylaminoimidazole carboxylase (mutase rxn), EC 5.4.99.18
   5-amino-1-(5-phospho-D-ribosyl)imidazole-4-carboxylate ⇌ 5-phosphoribosyl-5-carboxyaminoimidazole  (cytosol)
   Genes: WP_015057187.1

3. Aspartate carbamoyltransferase, EC 2.1.3.2
   L-Aspartate + Carbamoyl phosphate → N-Carbamoyl-L-aspartate + H+ + Phosphate  (cytosol)
   Genes: WP_015057491.1

4. Dihydroorotase, EC 3.5.2.3
   (S)-Dihydroorotate + H2O ⇌ N-Carbamoyl-L-aspartate + H+  (cytosol)
   Genes: WP_015057619.1

5. CTP synthase (glutamine), EC 6.3.4.2
   ATP + L-Glutamine + H2O + UTP → ADP + CTP + L-Glutamate + 2 H+ + Phosphate  (cytosol)
   Genes: WP_003054816.1

6. Dihydoorotic acid dehydrogenase  irreversible, EC 1.3.99.11
   (S)-Dihydroorotate + O2 → Hydrogen peroxide + Orotate  (cytosol)
   Genes: I6H74_RS08620 [WP_015057870_1]

7. Orotate phosphoribosyltransferase, EC 2.4.2.10
   Orotidine 5'-phosphate + Diphosphate ⇌ Orotate + 5-Phospho-alpha-D-ribose 1-diphosphate  (cytosol)
   Genes: pyrE [WP_003060988_1]

8. Glutamine phosphoribosyldiphosphate amidotransferase, EC 2.4.2.14
   L-Glutamine + H2O + 5-Phospho-alpha-D-ribose 1-diphosphate → L-Glutamate + Diphosphate + 5-Phospho-beta-D-ribosylamine  (cytosol)
   Genes: WP_015057182.1

9. Phosphoribosylglycinamide synthase, EC 6.3.4.13
   ATP + Glycine + 5-Phospho-beta-D-ribosylamine ⇌ ADP + N1-(5-Phospho-D-ribosyl)glycinamide + H+ + Phosphate  (cytosol)
   Genes: WP_015057186.1

10. Phosphoribosylglycinamide formyltransferase, EC 2.1.2.2
   10-Formyltetrahydrofolate + N1-(5-Phospho-D-ribosyl)glycinamide ⇌ N2-Formyl-N1-(5-phospho-D-ribosyl)glycinamide + H+ + 5,6,7,8-Tetrahydrofolate  (cytosol)
   Genes: WP_003056410.1

11. Phosphoribosylformylglycinamidine synthase, EC 6.3.5.3
   ATP + N2-Formyl-N1-(5-phospho-D-ribosyl)glycinamide + L-Glutamine + H2O → ADP + 2-(Formamido)-N1-(5-phospho-D-ribosyl)acetamidine + L-Glutamate + H+ + Phosphate  (cytosol)
   Genes: WP_015057181.1

12. Phosphoribosylaminoimidazolecarboxamide formyltransferase, EC 2.1.2.3
   10-Formyltetrahydrofolate + 5-Amino-1-(5-Phospho-D-ribosyl)imidazole-4-carboxamide ⇌ 5-Formamido-1-(5-phospho-D-ribosyl)imidazole-4-carboxamide + 5,6,7,8-Tetrahydrofolate  (cytosol)
   Genes: WP_015057185.1

13. Orotidine-5'-phosphate decarboxylase, EC 4.1.1.23
   H+ + Orotidine 5'-phosphate → CO2 + UMP  (cytosol)
   Genes: pyrF [WP_003053723_1]

14. Phosphoribosylaminoimidazolesuccinocarboxamide synthase, EC 6.3.2.6
   5-amino-1-(5-phospho-D-ribosyl)imidazole-4-carboxylate + L-Aspartate + ATP → (S)-2-[5-Amino-1-(5-phospho-D-ribosyl)imidazole-4-carboxamido]succinate + ADP + H+ + Phosphate  (cytosol)
   Genes: purC [WP_003060240_1]

15. Adenylosuccinate lyase, EC 4.3.2.2
   (S)-2-[5-Amino-1-(5-phospho-D-ribosyl)imidazole-4-carboxamido]succinate ⇌ 5-Amino-1-(5-Phospho-D-ribosyl)imidazole-4-carboxamide + Fumarate  (cytosol)
   Genes: WP_003056595.1

16. Adenylsuccinate lyase, EC 4.3.2.2
   N6-(1,2-Dicarboxyethyl)-AMP ⇌ AMP + Fumarate  (cytosol)
   Genes: WP_003056595.1

17. Fumarate dependent DHORD, EC 1.3.98.1
   (S)-Dihydroorotate + Fumarate → Orotate + Succinate  (cytosol)
   Genes: I6H74_RS08620 [WP_015057870_1]

18. Adenylosuccinate synthase, EC 6.3.4.4
   L-Aspartate + GTP + IMP → N6-(1,2-Dicarboxyethyl)-AMP + GDP + 2 H+ + Phosphate  (cytosol)
   Genes: I6H74_RS00745 [WP_003060354_1]

19. Guanylate kinase  GMPdATP, EC 2.7.4.8
   DATP + GMP ⇌ DADP + GDP  (cytosol)
   Genes: WP_003056756.1

20. GMP reductase, EC 1.7.1.7
   GMP + 2 H+ + NADPH → IMP + NADP+ + Ammonium  (cytosol)
   Genes: guaC [WP_003054001_1]

21. IMP dehydrogenase, EC 1.1.1.205
   H2O + IMP + NAD+ → H+ + NADH + Xanthosine 5'-phosphate  (cytosol)
   Genes: WP_012767688.1 or WP_080147966.1

22. GMP synthase, EC 6.3.5.2
   ATP + L-Glutamine + H2O + Xanthosine 5'-phosphate → AMP + L-Glutamate + GMP + 2 H+ + Diphosphate  (cytosol)
   Genes: WP_003058332.1

Subsystem: Purine and Pyrimidine Biosynthesis